AGORA2 Enterococcus faecium 1231408: Cholesterol metabolism
Organism: Enterococcus faecium 1231408
5 reactions and 5 genes.

1. Dimethylallyltranstransferase, EC 2.5.1.1
   Dimethylallyl diphosphate + Isopentenyl diphosphate → Geranyl diphosphate + Diphosphate  (cytosol)
   Genes: EFUG_RS13265 and unknown genes

2. Geranyltranstransferase, EC 2.5.1.10
   Geranyl diphosphate + Isopentenyl diphosphate → Farnesyl diphosphate + Diphosphate  (cytosol)
   Genes: (EFUG_RS13265 and unknown genes or EFUG_RS13265

3. Farnesyltranstransferase, EC 2.5.1.29
   Farnesyl diphosphate + Isopentenyl diphosphate → 2-trans,6-trans,10-trans-geranylgeranyl diphosphate(3-) + Diphosphate  (cytosol)
   Genes: EFUG_RS15915 or EFUG_RS15910

4. Farnesyltranstransferase (Trans, Trans, Cis-Geranylgeranyl Diphosphate-Generating), EC 2.5.1.-
   Farnesyl diphosphate + Isopentenyl diphosphate → Diphosphate + trans,trans,cis-Geranylgeranyl diphosphate  (cytosol)
   Genes: EFUG_RS19130

5. Squalene epoxidase (nad[c])
   H+ + NADH + O2 + squalene → (S)-2,3-epoxysqualene + H2O + NAD+  (cytosol)
   Genes: WP_002295401.1

Genes: EFUG_RS13265, EFUG_RS15915, EFUG_RS15910, EFUG_RS19130, WP_002295401.1